One subsystem of filtered-Reactions.tbl (DriesClose/Validation-PaRMMoSaHN), a genome-scale metabolic model of an organism or community that the file does not name: 3 reactions and 3 genes.

1. 3-aminopropanal:NAD+ oxidoreductase, EC 1.2.1.19, 1.5.1.35
   2 H+ + NADH + beta-Alanine <=> H2O + NAD + 3-Aminopropanal  (cytosol)
   Genes: EGBHEG_04120 or EGBHEG_26430 or EGBHEG_26450

2. 4-aminobutanal:NAD+ 1-oxidoreductase, EC 1.2.1.19, 1.5.1.35
   H2O + NAD + 4-Aminobutanal => 2 H+ + NADH + GABA  (cytosol)
   Genes: EGBHEG_04120 or EGBHEG_26430 or EGBHEG_26450

3. 1-pyrroline dehydrogenase, EC 1.2.1.19, 1.5.1.35
   2 H2O + NAD + 1-Pyrroline => 2 H+ + NADH + GABA  (cytosol)
   Genes: EGBHEG_04120 or EGBHEG_26430 or EGBHEG_26450

Subsystem: putrescine degradation I